A KEGG organism pathway
Organism: Streptomyces sp. ICC1 (Prokaryotes > Bacteria > Actinomycetota > Streptomyces)
Projected from a reference pathway through KEGG orthologs, so not all of it need apply to this organism.
Only part of this genome's gene assignments is listed here.

Interactions and regulation (reference wiring, genes placed by orthology):
* Cobamide coenzyme activates DRB96_04910 [MUT].
* Cobamide coenzyme binds DRB96_04915 [MMAA].
* DRB96_04915 [MMAA] binds DRB96_04910 [MUT].

Genes:
* argS (DRB96_27755): 5-methyltetrahydrofolate--homocysteine methyltransferase [K00548; EC 2.1.1.13]
* DRB96_04910: methylmalonyl-CoA mutase [K01847; EC 5.4.99.2]
* DRB96_04915: methylmalonyl Co-A mutase-associated GTPase MeaB [K07588; EC 3.6.5.-]

The pathway described above: Cobalamin transport and metabolism - Streptomyces sp. ICC1
KEGG pathway stii04980
Class: Organismal Systems > Digestive system
